Fructose and mannose metabolism in Staphylococcus aureus PM1
Subsystem of AGORA2 Staphylococcus aureus PM1, a genome-scale metabolic model of Staphylococcus aureus PM1, version 2.01. It holds 6 reactions and 6 genes.

1. D-Fructose 1-Phosphate D-Glyceraldehyde-3-Phosphate-Lyase (FBA2), EC 4.1.2.13
   D-Fructose 1-phosphate ⇌ Dihydroxyacetone phosphate + D-Glyceraldehyde  (cytosol)
   Genes: SAPM1_RS00315

2. Hexokinase (D-Mannose:ATP) (HEX4), EC 2.7.1.1, 2.7.1.7
   ATP + D-Mannose → ADP + H+ + D-Mannose 6-phosphate  (cytosol)

3. Mannose-6-Phosphate Isomerase (MAN6PI), EC 5.3.1.8
   D-Mannose 6-phosphate ⇌ D-Fructose 6-phosphate  (cytosol)
   Genes: SAPM1_RS05615 or SAPM1_RS00225

4. mannitol-1-phosphate 5-dehydrogenase (M1PD), EC 1.1.1.17
   D-Mannitol 1-phosphate + NAD+ ⇌ D-Fructose 6-phosphate + H+ + NADH  (cytosol)
   Genes: SAPM1_RS00160

5. Phosphomannomutase (PMANM), EC 5.4.2.8
   D-Mannose 1-phosphate ⇌ D-Mannose 6-phosphate  (cytosol)
   Genes: SAPM1_RS13385

6. Hexokinase (D-Fructose:ATP) (HEX7), EC 2.7.1.1, 2.7.1.4
   ATP + D-Fructose → ADP + D-Fructose 6-phosphate + H+  (cytosol)
   Genes: SAPM1_RS01150

Genes: SAPM1_RS00315, SAPM1_RS01150, SAPM1_RS00160, SAPM1_RS05615, SAPM1_RS00225, SAPM1_RS13385